# Cardiolipin Biosynthesis CL(i-13:0/i-14:0/a-21:0/i-20:0) (SMP0057626, PW058551)

Organism: Homo sapiens
Category: Disease

## Summary
Cardiolipin (CL) is an important component of the inner mitochondrial membrane where it constitutes about 20% of the total lipid composition. It is essential for the optimal function of numerous enzymes that are involved in mitochondrial energy metabolism. (Wikipedia) Cardiolipin biosynthesis occurs mainly in the mitochondria, but there also exists an alternative synthesis route for CDP-diacylglycerol that takes place in the endoplasmic reticulum. This second route may supplement this pathway. All membrane-localized enzymes are coloured dark green in the image. First, dihydroxyacetone phosphate (or glycerone phosphate) from glycolysis is used by the cytosolic enzyme glycerol-3-phosphate dehydrogenase [NAD(+)] to synthesize sn-glycerol 3-phosphate. Second, the mitochondrial outer membrane enzyme glycerol-3-phosphate acyltransferase esterifies an acyl-group to the sn-1 position of sn-glycerol 3-phosphate to form 1-acyl-sn-glycerol 3-phosphate (lysophosphatidic acid or LPA). Third, the enzyme 1-acyl-sn-glycerol-3-phosphate acyltransferase converts LPA into phosphatidic acid (PA or 1,2-diacyl-sn-glycerol 3-phosphate) by esterifying an acyl-group to the sn-2 position of the glycerol backbone. PA is then transferred to the inner mitochondrial membrane to continue cardiolipin synthesis. Fourth, magnesium-dependent phosphatidate cytidylyltransferase catalyzes the conversion of PA into CDP-diacylglycerol. Fifth, CDP-diacylglycerol--glycerol-3-phosphate 3-phosphatidyltransferase synthesizes phosphatidylglycerophosphate (PGP). Sixth, phosphatidylglycerophosphatase and protein-tyrosine phosphatase dephosphorylates PGP to form phosphatidylglycerol (PG). Last, cardiolipin synthase catalyzes the synthesis of cardiolipin by transferring a phosphatidyl group from a second CDP-diacylglycerol to PG. It requires a divalent metal cation cofactor. Newly synthesized cardiolipins undergo remodeling, a process carried out by the enzyme tafazzin. A mutated tafazzin gene disrupts this post-synthetic remodeling and causes Barth syndrome (BTHS), an X-linked human disease (PMID: 16973164). BTHS patients seem to lack acyl specificity and consequently, many potential cardiolipin species can exist (PMID: 16226238).

## Reactions and transport
1. NADH + Dihydroxyacetone phosphate + Hydrogen Ion => NAD + Glycerol 3-phosphate; catalysed by Glycerol-3-phosphate dehydrogenase [NAD(+)], cytoplasmic (GPD1)
2. Isotridecanoyl-CoA + Glycerol 3-phosphate => Coenzyme A + LPA(i-13:0/0:0); catalysed by Glycerol-3-phosphate acyltransferase 1, mitochondrial (GPAM)
3. LPA(i-13:0/0:0) + Isotetradecanoyl-CoA => Coenzyme A + PA(i-13:0/i-14:0); catalysed by 1-acyl-sn-glycerol-3-phosphate acyltransferase epsilon (AGPAT5)
4. Cytidine triphosphate + PA(i-13:0/i-14:0) => CDP-DG(i-13:0/i-14:0) + Pyrophosphate; catalysed by Phosphatidate cytidylyltransferase 2 (CDS2); EC 2.7.7.41
5. CDP-DG(i-13:0/i-14:0) + Glycerol 3-phosphate => Cytidine monophosphate + PGP(i-13:0/i-14:0); catalysed by CDP-diacylglycerol--glycerol-3-phosphate 3-phosphatidyltransferase, mitochondrial (PGS1); EC 2.7.8.5
6. Water + PGP(i-13:0/i-14:0) => Phosphate + PG(i-13:0/i-14:0); catalysed by Phosphatidylglycerophosphatase and protein-tyrosine phosphatase 1 (PTPMT1)
7. CDP-DG(a-21:0/i-20:0) + PG(i-13:0/i-14:0) => Cytidine monophosphate + CL(i-13:0/i-14:0/a-21:0/i-20:0); catalysed by Cardiolipin synthase (CRLS1)

## Linked pathways
Glycolysis via Dihydroxyacetone phosphate

## Proteins
Phosphatidate cytidylyltransferase 2 (CDS2, O95674); Cardiolipin synthase (CRLS1, Q9UJA2); CDP-diacylglycerol--glycerol-3-phosphate 3-phosphatidyltransferase, mitochondrial (PGS1, Q32NB8); Glycerol-3-phosphate acyltransferase 1, mitochondrial (GPAM, Q9HCL2); Glycerol-3-phosphate dehydrogenase [NAD(+)], cytoplasmic (GPD1, P21695); Phosphatidylglycerophosphatase and protein-tyrosine phosphatase 1 (PTPMT1, Q8WUK0); 1-acyl-sn-glycerol-3-phosphate acyltransferase epsilon (AGPAT5, Q9NUQ2)

## Metabolites
CDP-DG(a-21:0/i-20:0); CDP-DG(i-13:0/i-14:0); CL(i-13:0/i-14:0/a-21:0/i-20:0); Coenzyme A; Cytidine monophosphate; Cytidine triphosphate; Dihydroxyacetone phosphate; Glycerol 3-phosphate; Hydrogen Ion; Isotetradecanoyl-CoA; Isotridecanoyl-CoA; LPA(i-13:0/0:0); NAD; NADH; PA(i-13:0/i-14:0); PG(i-13:0/i-14:0); PGP(i-13:0/i-14:0); Phosphate; Pyrophosphate; Water

## References
PMID 16678169, PMID 21173190, PMID 22409430, PMID 18238778, PMID 16460752, PMID 24549054, PMID 7772607, PMID 14702039, PMID 17974005